Chloroalkane and chloroalkene degradation - Burkholderia mallei BMQ
KEGG pathway bmaq00625
Organism: Burkholderia mallei BMQ (Prokaryotes > Bacteria > Betaproteobacteria > Burkholderia)
Projected from a reference pathway through KEGG orthologs, so not all of it need apply to this organism.
Class: Metabolism > Xenobiotics biodegradation and metabolism

Reactions:
Formaldehyde => Formate. Formaldehyde + NAD+ + H2O <=> Formate + NADH + H+ (R00604, EC 1.2.1.46). Catalysed by glutathione-independent formaldehyde dehydrogenase: fdhA (DM76_4749).
Chloroacetaldehyde => Chloroacetic acid. Chloroacetaldehyde + NAD+ + H2O <=> Chloroacetic acid + NADH + H+ (R05286, EC 1.2.1.3). Catalysed by aldehyde dehydrogenase (NAD+): DM76_2155, DM76_3138.
Chloroacetic acid => Glycolate. Chloroacetic acid + H2O <=> Glycolate + Hydrochloric acid (R05287, EC 3.8.1.2). Catalysed by 2-haloacid dehalogenase: dehII (DM76_4191), DM76_4789, dehII (DM76_218).
trans-3-Chloro-2-propene-1-ol => trans-3-Chloroallyl aldehyde. trans-3-Chloro-2-propene-1-ol + NAD+ <=> trans-3-Chloroallyl aldehyde + NADH + H+ (R05233, EC 1.1.1.1). Catalysed by S-(hydroxymethyl)glutathione dehydrogenase / alcohol dehydrogenase: DM76_1695; alcohol dehydrogenase, propanol-preferring: DM76_4246, DM76_4274.
trans-3-Chloroallyl aldehyde => trans-3-Chloroacrylic acid. trans-3-Chloroallyl aldehyde + H2O <=> trans-3-Chloroacrylic acid + 2 H+ (R05237, EC 1.2.1.3). Catalysed by aldehyde dehydrogenase (NAD+): DM76_2155, DM76_3138.
cis-3-Chloro-2-propene-1-ol => cis-3-Chloroallyl aldehyde. cis-3-Chloro-2-propene-1-ol + NAD+ <=> cis-3-Chloroallyl aldehyde + NADH + H+ (R05234, EC 1.1.1.1). Catalysed by S-(hydroxymethyl)glutathione dehydrogenase / alcohol dehydrogenase: DM76_1695; alcohol dehydrogenase, propanol-preferring: DM76_4246, DM76_4274.
cis-3-Chloroallyl aldehyde => cis-3-Chloroacrylic acid. cis-3-Chloroallyl aldehyde + H2O <=> cis-3-Chloroacrylic acid + 2 H+ (R05238, EC 1.2.1.3). Catalysed by aldehyde dehydrogenase (NAD+): DM76_2155, DM76_3138.
